# Cardiolipin Biosynthesis CL(8:0/a-15:0/16:0/i-22:0) (SMP0359144)

Organism: Homo sapiens
Category: Metabolite Pathway / Metabolic

## Summary
Cardiolipin (CL) is an important component of the inner mitochondrial membrane where it constitutes about 20% of the total lipid composition. It is essential for the optimal function of numerous enzymes that are involved in mitochondrial energy metabolism (Wikipedia). Cardiolipin biosynthesis occurs mainly in the mitochondria, but there also exists an alternative synthesis route for CDP-diacylglycerol that takes place in the endoplasmic reticulum. This second route may supplement this pathway. All membrane-localized enzymes are coloured dark green in the image. First, dihydroxyacetone phosphate (or glycerone phosphate) from glycolysis is used by the cytosolic enzyme glycerol-3-phosphate dehydrogenase [NAD(+)] to synthesize sn-glycerol 3-phosphate. Second, the mitochondrial outer membrane enzyme glycerol-3-phosphate acyltransferase esterifies an acyl-group to the sn-1 position of sn-glycerol 3-phosphate to form 1-acyl-sn-glycerol 3-phosphate (lysophosphatidic acid or LPA). Third, the enzyme 1-acyl-sn-glycerol-3-phosphate acyltransferase converts LPA into phosphatidic acid (PA or 1,2-diacyl-sn-glycerol 3-phosphate) by esterifying an acyl-group to the sn-2 position of the glycerol backbone. PA is then transferred to the inner mitochondrial membrane to continue cardiolipin synthesis. Fourth, magnesium-dependent phosphatidate cytidylyltransferase catalyzes the conversion of PA into CDP-diacylglycerol. Fifth, CDP-diacylglycerol--glycerol-3-phosphate 3-phosphatidyltransferase synthesizes phosphatidylglycerophosphate (PGP). Sixth, phosphatidylglycerophosphatase and protein-tyrosine phosphatase dephosphorylates PGP to form phosphatidylglycerol (PG). Last, cardiolipin synthase catalyzes the synthesis of cardiolipin by transferring a phosphatidyl group from a second CDP-diacylglycerol to PG. It requires a divalent metal cation cofactor.

## Proteins
Glycerol-3-phosphate dehydrogenase [NAD(+)], cytoplasmic (GPD1, P21695); 1-Acyl-sn-glycerol-3-phosphate acyltransferase epsilon (AGPAT5, Q9NUQ2); Phosphatidate cytidylyltransferase 2 (CDS2, O95674); CDP-diacylglycerol--glycerol-3-phosphate 3-phosphatidyltransferase, mitochondrial (PGS1, Q32NB8); Phosphatidylglycerophosphatase and protein-tyrosine phosphatase 1 (PTPMT1, Q8WUK0); Cardiolipin synthase (CRLS1, Q9UJA2); Glycerol-3-phosphate acyltransferase

## Genes in the diagram
GPAM

## Metabolites
Anteisopentadecanoyl-CoA; Coenzyme A; Cytidine monophosphate; Cytidine triphosphate; Dihydroxyacetone phosphate; Glycerol 3-phosphate; Hydrogen Ion; LysoPA(8:0/0:0); NAD; NADH; Octanoyl-CoA; PA(8:0/a-15:0); PG(16:0/16:0); Phosphate; Pyrophosphate; Water

## Reactions among these elements
1. Dihydroxyacetone phosphate + NADH => Glycerol 3-phosphate + NAD; catalysed by Glycerol-3-phosphate dehydrogenase [NAD(+)], cytoplasmic (GPD1)
2. Octanoyl-CoA + Glycerol 3-phosphate => Coenzyme A + LysoPA(8:0/0:0); catalysed by Glycerol-3-phosphate acyltransferase (GPAM)
3. LysoPA(8:0/0:0) + Anteisopentadecanoyl-CoA => Coenzyme A + PA(8:0/a-15:0); catalysed by 1-Acyl-sn-glycerol-3-phosphate acyltransferase epsilon

## References
PMID 16678169, PMID 21173190, PMID 22409430, PMID 18238778, PMID 16460752, PMID 24549054, PMID 7772607, PMID 14702039, PMID 17974005